Path2Models BMID000000140561: Sulfur metabolism
Organism: Arcobacter nitrofigilis (strain ATCC 33309 / DSM 7299 / LMG 7604 / NCTC 12251 / CI)
13 reactions and 13 genes.
The model assigns no subsystems; reactions are grouped by the KEGG pathway of their KEGG reaction, so a group may be only a fragment of its pathway. Arrows are two-way because the pipeline did not curate directions.

1. O3-acetyl-L-serine:hydrogen-sulfide 2-amino-2-carboxyethyltransferase, EC 2.5.1.47, 2.5.1.49, 2.5.1.65, 4.2.99.8
   acetate + L-cysteine zwitterion <=> O-acetyl-L-serine zwitterion + hydrogen sulfide  (intracellular)
   Genes: Arnit_3087

2. acetyl-CoA:L-serine O-acetyltransferase, EC 2.3.1.30
   CoA + O-acetyl-L-serine zwitterion <=> acetyl-CoA(4-) + L-serine  (intracellular)
   Genes: Arnit_1969

3. O4-succinyl-L-homoserine:hydrogen sulfide S-(3-amino-3-carboxypropyl)transferase, EC 2.5.1.-, 2.5.1.48, 4.2.99.9
   O-succinyl-L-homoserinate(1-) + hydrogen sulfide <=> homocysteine zwitterion + succinate(2-)  (intracellular)
   Genes: Arnit_0251

4. Hydrogen-sulfide:ferredoxin oxidoreductase, EC 1.8.7.1
   8 H(+) + 3 reduced ferredoxin + HSO(3)(-) <=> 3 oxidized ferredoxin + 3 H2O + hydrogen sulfide  (intracellular)
   Genes: Arnit_3092 or Arnit_0377

5. hydrogen-sulfide:NADP+ oxidoreductase, EC 1.8.1.2, 1.8.2.2
   3 H2O + 3 NADP(+) + hydrogen sulfide <=> 3 H(+) + 3 NADPH + HSO(3)(-)  (intracellular)
   Genes: Arnit_0377 or Arnit_3092

6. adenosine 3',5'-bisphosphate,sulfite:oxidized-thioredoxin oxidoreductase (3'-phosphoadenosine-5'-phosphosulfate -forming), EC 1.8.4.8
   H(+) + thioredoxin disulfide + adenosine 3',5'-bisphosphate + HSO(3)(-) <=> thioredoxin + 3'-phosphoadenosine-5'-phosphosulfate  (intracellular)
   Genes: Arnit_3089

7. ATP:adenylylsulfate 3'-phosphotransferase, EC 2.7.1.25
   H(+) + 3'-phosphoadenosine-5'-phosphosulfate + ADP <=> adenosine 5'-phosphosulfate + ATP  (intracellular)
   Genes: Arnit_2077 or Arnit_0933 or Arnit_2935

8. ATP:sulfate adenylyltransferase, EC 2.7.7.4
   H(+) + ATP + sulfate <=> diphosphate(3-) + adenosine 5'-phosphosulfate  (intracellular)
   Genes: Arnit_2933 or Arnit_3090 or Arnit_3091

9. 3'-Phospho-5'-adenylyl sulfate 3'-phosphohydrolase, EC 3.1.3.7
   H2O + 3'-phosphoadenosine-5'-phosphosulfate <=> adenosine 5'-phosphosulfate + phosphate  (intracellular)
   Genes: Arnit_0933 or Arnit_2935 or Arnit_2077

10. ADP:sulfate adenylyltransferase, EC 2.7.7.5
   H(+) + sulfate + ADP <=> adenosine 5'-phosphosulfate + phosphate  (intracellular)
   Genes: Arnit_2933 or Arnit_3090 or Arnit_3091

11. Adenylylsulfate sulfohydrolase, EC 3.6.2.1
   H2O + adenosine 5'-phosphosulfate <=> 2 H(+) + AMP + sulfate  (intracellular)
   Genes: Arnit_2933 or Arnit_3090 or Arnit_3091

12. hydrogen-sulfide:acceptor oxidoreductase, EC 1.8.99.1
   3 H2O + hydrogen sulfide + an oxidized electron acceptor <=> 6 H(+) + AH2 + HSO(3)(-)  (intracellular)
   Genes: Arnit_0377 or Arnit_3092

13. Succinyl-CoA:L-homoserine O-succinyltransferase, EC 2.3.1.46
   CoA + O-succinyl-L-homoserinate(1-) <=> L-homoserine zwitterion + succinyl-CoA(5-)  (intracellular)
   Genes: Arnit_0815

Genes: Arnit_2933, Arnit_3090, Arnit_3091, Arnit_2077, Arnit_0933, Arnit_2935, Arnit_0251, Arnit_3087, Arnit_1969, Arnit_0815, Arnit_3092, Arnit_0377, Arnit_3089